Phosphatidylethanolamine Biosynthesis PE(14:1(9Z)/20:4(5Z,8Z,11Z,14Z)) (SMP0015102, PW015974)

Organism: Homo sapiens
Category: Metabolite Pathway / Metabolic

Summary:
Phosphatidylethanolamines (PE) are a class of phospholipids that incorporate a phosphoric acid headgroup into a diacylglycerol backbone. They are the second most abundant phospholipid in eukaryotic cell membranes, and contrary to phosphatidylcholine, it is concentrated with phosphatidylserine in the cell membrane's inner leaflet. In Homo sapiens, there exist two phosphatidylethanolamine biosynthesis pathways. In the visualization, all enzymes that are dark green in colour are membrane-localized. The first pathway synthesizes phosphatidylethanolamine from ethanolamine via the Kennedy pathway. First, the cytosol-localized enzyme choline/ethanolamine kinase catalyzes the conversion of choline into phosphocholine. Second, choline-phosphate cytidylyltransferase, localized to the endoplasmic reticulum membrane, catalyzes the conversion of phosphocholine to CDP-choline. Last, choline/ethanolaminephosphotransferase catalyzes phosphatidylcholine biosynthesis from CDP-choline. It requires either magnesium or manganese ions as cofactors. Phosphatidylethanolamine is also synthesized from phosphatidylserine at the mitochondrial inner membrane by phosphatidylserine decarboxylase. Phosphatidylserine, itself, is synthesized using a base-exchange reaction with phosphatidylcholine. This reaction is catalyzed by phosphatidylserine synthase which is located in the endoplasmic reticulum membrane.

Steps:
1. L-Serine + PC(14:1(9Z)/20:4(5Z,8Z,11Z,14Z)) => Choline + PS(14:1(9Z)/20:4(5Z,8Z,11Z,14Z)); catalyst: Phosphatidylserine synthase 1 (PTDSS1); EC 2.7.8.-
2. PS(14:1(9Z)/20:4(5Z,8Z,11Z,14Z)) => PE(14:1(9Z)/20:4(5Z,8Z,11Z,14Z)) + Carbon dioxide; catalyst: Phosphatidylserine decarboxylase proenzyme (PISD)
3. Ethanolamine + Adenosine triphosphate => Adenosine diphosphate + Hydrogen Ion + O-Phosphoethanolamine; catalyst: Choline kinase alpha (CHKA); EC 2.7.1.82
4. Cytidine triphosphate + O-Phosphoethanolamine => CDP-Ethanolamine + Pyrophosphate; catalyst: Ethanolamine-phosphate cytidylyltransferase (PCYT2); EC 2.7.7.14
5. CDP-Ethanolamine + DG(14:1(9Z)/20:4(5Z,8Z,11Z,14Z)/0:0) => Cytidine monophosphate + PE(14:1(9Z)/20:4(5Z,8Z,11Z,14Z)); catalyst: Choline/ethanolaminephosphotransferase 1 (CEPT1)

Linked pathways:
Phosphatidylcholine Biosynthesis via PC(14:1(9Z)/20:4(5Z,8Z,11Z,14Z))

Proteins:
Phosphatidylserine synthase 1 (PTDSS1, P48651); Phosphatidylserine decarboxylase proenzyme (PISD, Q9UG56); Ethanolamine-phosphate cytidylyltransferase (PCYT2, Q99447); Choline/ethanolaminephosphotransferase 1 (CEPT1, Q9Y6K0); Choline kinase alpha (CHKA, P35790)

Metabolites:
Adenosine diphosphate; Adenosine triphosphate; CDP-Ethanolamine; Carbon dioxide; Choline; Cytidine monophosphate; Cytidine triphosphate; DG(14:1(9Z)/20:4(5Z,8Z,11Z,14Z)/0:0); Ethanolamine; Hydrogen Ion; L-Serine; O-Phosphoethanolamine; PC(14:1(9Z)/20:4(5Z,8Z,11Z,14Z)); PE(14:1(9Z)/20:4(5Z,8Z,11Z,14Z)); PS(14:1(9Z)/20:4(5Z,8Z,11Z,14Z)); Pyrophosphate

References:
PMID 22791820, PMID 10893425, PMID 19915674, PMID 1618328, PMID 16554811, PMID 15489334, PMID 9083101, PMID 14702039